One subsystem of 24_shewanella_putrefaciens_gca_002157365 (hariszaf/metabolic_toy_model), a genome-scale metabolic model of an organism or community that the file does not name: 12 reactions and 11 genes.
The model file names no subsystems; reactions are grouped by the subsystem or pathway that their identifiers have in BiGG, VMH, KEGG or MetaCyc, so a group may be only a fragment of its pathway.

1. Octanoyl-CoA:oxygen 2-oxidoreductase, EC 1.3.3.6, 1.3.99.-, 1.3.99.13
   FAD + H+ + Octanoyl-CoA <-> FADH2 + (2E)-Octenoyl-CoA  (cytosol)
   Genes: ENSB:XTdOFvTgT-eyTdZ or ENSB:WQo_xCx4W5kdKxh

2. (S)-3-Hydroxybutanoyl-CoA:NAD+ oxidoreductase, EC 1.1.1.211, 1.1.1.35
   NAD + (S)-3-Hydroxybutyryl-CoA <-> NADH + H+ + Acetoacetyl-CoA  (cytosol)
   Genes: ENSB:GkMebLQdbnz1hkH or ENSB:7coCWiKMCizT3SX or ENSB:GkMebLQdbnz1hkH or ENSB:d9fJtrQQ4tw84As or ENSB:BTyv5Br4FkW9R63 or ENSB:7coCWiKMCizT3SX

3. Acetyl-CoA:acetyl-CoA C-acetyltransferase, EC 2.3.1.9
   2 Acetyl-CoA <-> CoA + Acetoacetyl-CoA  (cytosol)
   Genes: ENSB:j4JMOtx5V9HJju0 or ENSB:iQa5TybvSWZ7TKk or ENSB:K6aB7Qzr5Xp0VCb

4. Lauroyl-CoA:(acceptor) 2,3-oxidoreductase, EC 1.3.3.6, 1.3.99.-, 1.3.99.13
   FAD + H+ + Lauroyl-CoA <-> FADH2 + (2E)-Dodecenoyl-CoA  (cytosol)
   Genes: ENSB:XTdOFvTgT-eyTdZ

5. Decanoyl-CoA:(acceptor) 2,3-oxidoreductase, EC 1.3.3.6, 1.3.99.-, 1.3.99.13
   FAD + H+ + Decanoyl-CoA <-> FADH2 + (2E)-Decenoyl-CoA  (cytosol)
   Genes: ENSB:XTdOFvTgT-eyTdZ or ENSB:WQo_xCx4W5kdKxh

6. Glutaryl-CoA:(acceptor) 2,3-oxidoreductase (decarboxylating), EC 1.3.99.7
   FAD + H+ + Glutaryl-CoA -> CO2 + Crotonyl-CoA + FADH2  (cytosol)
   Genes: ENSB:XTdOFvTgT-eyTdZ

7. Butanoyl-CoA:oxygen 2-oxidoreductase, EC 1.3.3.6, 1.3.8.1, 1.3.99.-
   Crotonyl-CoA + FADH2 -> FAD + H+ + Butyryl-CoA  (cytosol)
   Genes: ENSB:XTdOFvTgT-eyTdZ or ENSB:9A75r5axyVEBTzL

8. (S)-3-Hydroxybutanoyl-CoA hydro-lyase, EC 4.2.1.-, 4.2.1.17, 4.2.1.55
   (S)-3-Hydroxybutyryl-CoA <-> H2O + Crotonyl-CoA  (cytosol)
   Genes: ENSB:ojlcL-u2yxgcCYw or ENSB:GkMebLQdbnz1hkH or ENSB:d9fJtrQQ4tw84As or ENSB:BTyv5Br4FkW9R63 or ENSB:7coCWiKMCizT3SX

9. Tetradecanoyl-CoA:(acceptor) 2,3-oxidoreductase, EC 1.3.3.6, 1.3.99.-, 1.3.99.13
   FAD + H+ + Myristoyl-CoA <-> FADH2 + (2E)-Tetradecenoyl-CoA  (cytosol)
   Genes: ENSB:XTdOFvTgT-eyTdZ or ENSB:WQo_xCx4W5kdKxh

10. (S)-3-Hydroxybutanoyl-CoA 3-epimerase, EC 5.1.2.3
   (S)-3-Hydroxybutyryl-CoA <-> (R)-3-Hydroxybutanoyl-CoA  (cytosol)
   Genes: ENSB:GkMebLQdbnz1hkH or ENSB:7coCWiKMCizT3SX

11. Palmitoyl-CoA:oxygen 2-oxidoreductase, EC 1.3.3.6, 1.3.8.9, 1.3.99.-
   FAD + H+ + Palmitoyl-CoA <-> FADH2 + (2E)-Hexadecenoyl-CoA  (cytosol)
   Genes: ENSB:XTdOFvTgT-eyTdZ or ENSB:WQo_xCx4W5kdKxh

12. Hexanoyl-CoA:(acceptor) 2,3-oxidoreductase, EC 1.3.3.6, 1.3.8.1, 1.3.99.-
   FAD + H+ + Hexanoyl-CoA <-> FADH2 + (2E)-Hexenoyl-CoA  (cytosol)
   Genes: ENSB:XTdOFvTgT-eyTdZ or ENSB:9A75r5axyVEBTzL or ENSB:WQo_xCx4W5kdKxh

Subsystem: Fatty Acid Degradation